Phenylalanine, tyrosine and tryptophan biosynthesis in Fusobacterium nucleatum subsp. nucleatum ChDC F316
Subsystem of 1307428.4 (emmamglass/PATHGENN), a genome-scale metabolic model of Fusobacterium nucleatum subsp. nucleatum ChDC F316. It holds 16 reactions and 16 genes.
The model file names no subsystems; reactions are grouped by the subsystem or pathway that their identifiers have in BiGG, VMH, KEGG or MetaCyc, so a group may be only a fragment of its pathway.
The model names genes by KEGG entries, such as fnu:FN1562. These are probably homologs, not this organism's own genes.

1. Dahpsyn-Rxn.N, EC 2.5.1.54, 4.1.2.15
   H2O + Phosphoenolpyruvate + D-Erythrose4-phosphate -> DAHP + Phosphate  (cytosol)
   Genes: fnu:FN1562

2. 2-Dehydro-3-Deoxy-D-Arabino-Heptonate 7-Phosphate Phosphate-Lyase (Cyclyzing), EC 4.2.3.4
   DAHP -> Phosphate + 5-Dehydroquinate  (cytosol)

3. 3-DEHYDROQUINATE-DEHYDRATASE-RXN, EC 4.2.1.10
   5-Dehydroquinate <-> 3-Dehydroshikimate + H2O  (cytosol)
   Genes: fnu:FN0046

4. Shikimate 5-Dehydrogenase, EC 1.1.1.25, 1.1.1.282
   Shikimate + NADP <-> NADPH + H+ + 3-Dehydroshikimate  (cytosol)
   Genes: fnu:FN0044 or fnu:FN0045 or ptp:RCA23_c30470

5. (1S,2R)-1-C-(Indol-3-Yl)Glycerol 3-Phosphate D-Glyceraldehyde-3-Phosphate-Lyase, EC 4.1.2.8, 4.2.1.20
   Indoleglycerol phosphate <-> indol + Glyceraldehyde3-phosphate  (cytosol)
   Genes: fne:FSDG_01183

6. L-Serine hydro-lyase (adding indoleglycerol-phosphate), EC 4.2.1.122, 4.2.1.20
   L-Serine + indol -> L-Tryptophan + H2O  (cytosol)
   Genes: fne:FSDG_01183

7. L-Arogenate hydro-lyase (decarboxylating), EC 4.2.1.51, 4.2.1.91
   Pretyrosine + H+ -> H2O + CO2 + L-Phenylalanine  (cytosol)
   Genes: bagr:BA6348_04230 or ipo:Ilyop_1568

8. ATP:shikimate 3-phosphotransferase, EC 2.7.1.71
   ATP + Shikimate <-> ADP + H+ + 3-phosphoshikimate  (cytosol)
   Genes: fnu:FN0822

9. 3-Phosphoshikimate 1-Carboxyvinyltransferase, EC 2.5.1.19
   3-phosphoshikimate + Phosphoenolpyruvate -> Phosphate + 5-O--1-Carboxyvinyl-3-phosphoshikimate  (cytosol)
   Genes: fnu:FN0933

10. Chorismate Synthase, EC 4.2.3.5
   5-O--1-Carboxyvinyl-3-phosphoshikimate -> Chorismate + Phosphate  (cytosol)
   Genes: fnu:FN0934

11. ANS, EC 4.1.3.27
   L-Glutamine + Chorismate -> Anthranilate + Pyruvate + L-Glutamate + H+  (cytosol)
   Genes: bba:Bd0234 or sen:SACE_5354

12. ANPRT, EC 2.4.2.18
   Anthranilate + PRPP -> N-5-phosphoribosyl-anthranilate + PPi + H+  (cytosol)
   Genes: daa:AKL17_1428

13. Chorismate Pyruvate-Lyase (Amino-Accepting; Anthranilate-Forming), EC 4.1.3.27
   NH3 + Chorismate -> H2O + Pyruvate + H+ + Anthranilate  (cytosol)
   Genes: bba:Bd0234 or sen:SACE_5354

14. Chorismate Mutase, EC 5.4.99.5
   Chorismate -> Prephenate  (cytosol)
   Genes: fnu:FN1487

15. Prephenate Dehydratase, EC 4.2.1.51, 4.2.1.91
   H+ + Prephenate -> H2O + CO2 + Phenylpyruvate  (cytosol)
   Genes: bagr:BA6348_04230 or ipo:Ilyop_1568

16. L-arogenate:2-oxoglutarate aminotransferase, EC 2.6.1.57, 2.6.1.78
   Oxaloacetate + Pretyrosine <-> L-Aspartate + Prephenate  (cytosol)
   Genes: fne:FSDG_00057